A KEGG organism pathway
Organism: Pterocles gutturalis (yellow-throated sandgrouse) (Eukaryotes > Animals > Birds > other Neoaves)
Genes are placed on KEGG's reference pathway by orthology. The organism may not use every step.

[Reaction sequence 1 (genes listed for only part of it)]
Step 1: UDP-N-acetyl-alpha-D-glucosamine => N-Acetyl-D-mannosamine. UDP-N-acetyl-alpha-D-glucosamine + H2O <=> N-Acetyl-D-mannosamine + UDP (R00414, EC 3.2.1.183). Catalysed by bifunctional UDP-N-acetylglucosamine 2-epimerase / N-acetylmannosamine kinase: GNE (104457592).
Step 2: N-Acetyl-D-mannosamine => N-Acetyl-D-mannosamine 6-phosphate. ATP + N-Acetyl-D-mannosamine <=> ADP + N-Acetyl-D-mannosamine 6-phosphate (R02705, EC 2.7.1.60). Catalysed by bifunctional UDP-N-acetylglucosamine 2-epimerase / N-acetylmannosamine kinase: GNE.
Step 3: N-Acetyl-D-mannosamine 6-phosphate => N-Acetylneuraminate 9-phosphate. N-Acetylneuraminate 9-phosphate + Orthophosphate <=> N-Acetyl-D-mannosamine 6-phosphate + Phosphoenolpyruvate + H2O (R04435, EC 2.5.1.56, 2.5.1.57). Catalysed by sialic acid synthase: NANS (104469406).
Step 4: N-Acetylneuraminate 9-phosphate => N-Acetylneuraminate. N-Acetylneuraminate 9-phosphate + H2O <=> N-Acetylneuraminate + Orthophosphate (R01805, EC 3.1.3.29). Catalysed by N-acylneuraminate-9-phosphatase: NANP (104458085).
Step 5: N-Acetylneuraminate <=> CMP-N-acetylneuraminate. CTP + N-Acetylneuraminate <=> Diphosphate + CMP-N-acetylneuraminate (R01117, EC 2.7.7.43). Catalysed by N-acylneuraminate/3-deoxy-D-glycero-D-galacto-nononate cytidylyltransferase: CMAS (104464829).
Step 6: CMP-N-acetylneuraminate <=> CMP-N-glycoloylneuraminate. Reaction R01115. No gene is listed for this step.

[Reaction sequence 2]
Step 1: D-Fructose 6-phosphate => D-Glucosamine 6-phosphate. L-Glutamine + D-Fructose 6-phosphate <=> L-Glutamate + D-Glucosamine 6-phosphate (R00768, EC 2.6.1.16). Catalysed by glutamine---fructose-6-phosphate transaminase (isomerizing): GFPT2 (104458364), GFPT1 (104469074).
Step 2: D-Glucosamine 6-phosphate => N-Acetyl-D-glucosamine 6-phosphate. Acetyl-CoA + D-Glucosamine 6-phosphate <=> CoA + N-Acetyl-D-glucosamine 6-phosphate (R02058, EC 2.3.1.4). Catalysed by glucosamine-phosphate N-acetyltransferase: GNPNAT1 (104459647).
Step 3: N-Acetyl-D-glucosamine 6-phosphate <=> N-Acetyl-alpha-D-glucosamine 1-phosphate (R08193, EC 5.4.2.3). Catalysed by phosphoacetylglucosamine mutase: PGM3 (104457890).
Step 4: N-Acetyl-alpha-D-glucosamine 1-phosphate => UDP-N-acetyl-alpha-D-glucosamine. UTP + N-Acetyl-alpha-D-glucosamine 1-phosphate <=> Diphosphate + UDP-N-acetyl-alpha-D-glucosamine (R00416, EC 2.7.7.23). Catalysed by UDP-N-acetylglucosamine/UDP-N-acetylgalactosamine diphosphorylase: UAP1 (104466646), UAP1L1 (104470945).

[Reaction sequence 3]
Step 1: alpha-D-Glucose => alpha-D-Glucose 6-phosphate. ATP + alpha-D-Glucose <=> ADP + alpha-D-Glucose 6-phosphate (R01786, EC 2.7.1.1). Catalysed by hexokinase: 104467197, HKDC1 (104467602), 104470468.
Step 2: alpha-D-Glucose 6-phosphate => D-Glucose 1-phosphate. D-Glucose 1-phosphate <=> alpha-D-Glucose 6-phosphate (R00959, EC 5.4.2.2). Catalysed by phosphoglucomutase: PGM1 (104466525); phosphoglucomutase / phosphopentomutase: PGM2 (104464950).
Step 3: D-Glucose 1-phosphate => UDP-glucose. UTP + D-Glucose 1-phosphate <=> Diphosphate + UDP-glucose (R00289, EC 2.7.7.9). Catalysed by UTP--glucose-1-phosphate uridylyltransferase: UGP2 (104472080).

[Reaction sequence 4]
Step 1: D-Mannose => D-Mannose 6-phosphate. ATP + D-Mannose <=> ADP + D-Mannose 6-phosphate (R01326, EC 2.7.1.1). Catalysed by hexokinase: 104467197, HKDC1, 104470468.
Step 2: D-Mannose 6-phosphate <=> D-Mannose 1-phosphate (R01818, EC 5.4.2.8). Catalysed by phosphomannomutase: PMM1 (104459680), PMM2 (104469610).
Step 3: D-Mannose 1-phosphate => GDP-mannose. GTP + D-Mannose 1-phosphate <=> Diphosphate + GDP-mannose (R00885, EC 2.7.7.13). Catalysed by mannose-1-phosphate guanylyltransferase: GMPPA (104467859).

[Reaction sequence 5]
Step 1: alpha-D-Galactose => alpha-D-Galactose 1-phosphate. ATP + alpha-D-Galactose <=> ADP + alpha-D-Galactose 1-phosphate (R01092, EC 2.7.1.6). Catalysed by galactokinase: GALK1 (104461902).
Step 2: alpha-D-Galactose 1-phosphate => UDP-alpha-D-galactose. UDP-glucose + alpha-D-Galactose 1-phosphate <=> D-Glucose 1-phosphate + UDP-alpha-D-galactose (R00955, EC 2.7.7.12). Catalysed by UDPglucose--hexose-1-phosphate uridylyltransferase: GALT (104460962).

[Reaction sequence 6]
Step 1: GDP-mannose => GDP-4-dehydro-6-deoxy-D-mannose. GDP-mannose <=> GDP-4-dehydro-6-deoxy-D-mannose + H2O (R00888, EC 4.2.1.47). Catalysed by GDPmannose 4,6-dehydratase: GMDS (104471828).
Step 2: GDP-4-dehydro-6-deoxy-D-mannose => GDP-L-fucose. GDP-L-fucose + NADP+ <=> GDP-4-dehydro-6-deoxy-D-mannose + NADPH + H+ (R05692, EC 1.1.1.271). Catalysed by GDP-L-fucose synthase: GFUS (104464338).

[Reaction sequence 7 (genes listed for only part of it)]
Step 1: UDP-glucose => UDP-glucuronate. UDP-glucose + H2O + 2 NAD+ <=> UDP-glucuronate + 2 NADH + 2 H+ (R00286, EC 1.1.1.22). Catalysed by UDPglucose 6-dehydrogenase: UGDH (104458482).
Step 2: UDP-glucuronate => UDP-D-xylose. UDP-glucuronate <=> UDP-D-xylose + CO2 (R01384, EC 4.1.1.35). Catalysed by UDP-glucuronate decarboxylase: 104457686.
Step 3: UDP-D-xylose <=> UDP-L-arabinose. Reaction R01473. No gene is listed for this step.

[Further reactions]
- dTDP-glucose => dTDP-4-oxo-6-deoxy-D-glucose. dTDP-glucose <=> dTDP-4-oxo-6-deoxy-D-glucose + H2O (R06513, EC 4.2.1.46). Catalysed by dTDP-glucose 4,6-dehydratase: TGDS (104459233).
- D-Fructose 6-phosphate <=> D-Mannose 6-phosphate. D-Mannose 6-phosphate <=> D-Fructose 6-phosphate (R00772, EC 5.3.1.8). Catalysed by mannose-6-phosphate isomerase: MPI (104467591).
- N-Acetyl-alpha-D-galactosamine 1-phosphate => UDP-N-acetyl-D-galactosamine. UTP + N-Acetyl-alpha-D-galactosamine 1-phosphate <=> Diphosphate + UDP-N-acetyl-D-galactosamine (R10183, EC 2.7.7.83). Catalysed by UDP-N-acetylglucosamine/UDP-N-acetylgalactosamine diphosphorylase: UAP1, UAP1L1.
- D-Mannose 6-phosphate => 3-Deoxy-D-glycero-D-galacto-non-2-ulopyranosonate 9-phosphate. Phosphoenolpyruvate + D-Mannose 6-phosphate + H2O <=> 3-Deoxy-D-glycero-D-galacto-non-2-ulopyranosonate 9-phosphate + Orthophosphate (R11439, EC 2.5.1.132). Catalysed by sialic acid synthase: NANS.
- 3-Deoxy-D-glycero-D-galacto-non-2-ulopyranosonate => CMP-3-deoxy-D-glycero-D-galacto-non-2-ulopyranosonate. CTP + 3-Deoxy-D-glycero-D-galacto-non-2-ulopyranosonate <=> Diphosphate + CMP-3-deoxy-D-glycero-D-galacto-non-2-ulopyranosonate (R11441, EC 2.7.7.92). Catalysed by N-acylneuraminate/3-deoxy-D-glycero-D-galacto-nononate cytidylyltransferase: CMAS.
- UDP-glucose <=> UDP-alpha-D-galactose (R00291, EC 5.1.3.2). Catalysed by UDP-glucose 4-epimerase: GALE (104470680).
- L-Fucose 1-phosphate => GDP-L-fucose. GTP + L-Fucose 1-phosphate <=> Diphosphate + GDP-L-fucose (R01951, EC 2.7.7.30). Catalysed by fucose-1-phosphate guanylyltransferase: FPGT (104470977).
- alpha-D-Glucose 6-phosphate <=> D-Fructose 6-phosphate (R13199, EC 5.3.1.9). Catalysed by glucose-6-phosphate isomerase: GPI (104458464).
- D-Fructose => D-Fructose 6-phosphate. ATP + D-Fructose <=> ADP + D-Fructose 6-phosphate (R00760, EC 2.7.1.1). Catalysed by hexokinase: 104467197, HKDC1, 104470468.
- D-Glucosamine => D-Glucosamine 6-phosphate. ATP + D-Glucosamine <=> ADP + D-Glucosamine 6-phosphate (R01961, EC 2.7.1.1). Catalysed by hexokinase: 104467197, HKDC1, 104470468.
- N-Acetyl-D-galactosamine => N-Acetyl-alpha-D-galactosamine 1-phosphate. N-Acetyl-D-galactosamine + ATP <=> N-Acetyl-alpha-D-galactosamine 1-phosphate + ADP (R08967, EC 2.7.1.157). Catalysed by N-acetylgalactosamine kinase: GALK2 (104467513).

The pathway described above: Biosynthesis of nucleotide sugars - Pterocles gutturalis (yellow-throated sandgrouse)
KEGG pathway pguu01250
Class: Pathway map

[Modules complete in this genome]
- UDP-Glc biosynthesis, Glc => UDP-Glc (M00549)
- UDP-Gal biosynthesis, Gal => UDP-Gal (M00554)
- UDP-GlcNAc biosynthesis, eukaryotes, Fru-6P => UDP-GlcNAc (M00892)
- CMP-Neu5Ac/Neu5Gc biosynthesis, animals, UDP-GlcNAc => CMP-Neu5Ac => CMP-Neu5Gc (M00955)
- GDP-L-Fuc biosynthesis, GDP-Man => GDP-L-Fuc (M01016)
- GDP-Man biosynthesis, Man => GDP-Man (M01015)
- GDP-Man biosynthesis, Fru-6P => GDP-Man (M01000)
